De Novo Triacylglycerol Biosynthesis TG(i-22:0/12:0/18:0) (SMP0107786, PW108827)

Organism: Rattus norvegicus
Category: Metabolic

Description:
A triglyceride (TG, triacylglycerol, TAG, or triacylglyceride) is an ester derived from glycerol and three fatty acids. Triglycerides are the main constituents of body fat in humans and other animals, as well as vegetable fat. They are also present in the blood to enable the bidirectional transference of adipose fat and blood glucose from the liver, and are a major component of human skin oils (Wikipedia). De novo biosynthesis of triglycerides is also known as the phosphatidic acid pathway, and it is mainly associated with the liver and adipose tissue. All membrane-localized enzymes are coloured dark green in the image. First, dihydroxyacetone phosphate (or glycerone phosphate) from glycolysis is used by the cytosolic enzyme glycerol-3-phosphate dehydrogenase [NAD(+)] to synthesize sn-glycerol 3-phosphate. Second, the mitochondrial outer membrane enzyme glycerol-3-phosphate acyltransferase esterifies an acyl-group to the sn-1 position of sn-glycerol 3-phosphate to form 1-acyl-sn-glycerol 3-phosphate (lysophosphatidic acid or LPA). The next three steps are localized to the endoplasmic reticulum membrane. The enzyme 1-acyl-sn-glycerol-3-phosphate acyltransferase converts LPA into phosphatidic acid (1,2-diacyl-sn-glycerol 3-phosphate) by esterifying an acyl-group to the sn-2 position of the glycerol backbone. Next, magnesium-dependent phosphatidate phosphatase catalyzes the conversion of phosphatidic acid into diacylglycerol. Last, the enzyme diacylglycerol O-acyltransferase synthesizes triacylglycerol from diacylglycerol and a fatty acyl-CoA.

Steps:
1. NADH + Dihydroxyacetone phosphate + Hydrogen Ion => NAD + Glycerol 3-phosphate; catalyst: Glycerol-3-phosphate dehydrogenase [NAD(+)], cytoplasmic (Gpd1l)
2. Isodocosanoyl-CoA + Glycerol 3-phosphate => Coenzyme A + LPA(i-22:0/0:0); catalyst: Glycerol-3-phosphate acyltransferase 2, mitochondrial (Gpat2)
3. Transport: LPA(i-22:0/0:0) [Mitochondrial Outer Membrane] => LPA(i-22:0/0:0) [Endoplasmic Reticulum Membrane]
4. LPA(i-22:0/0:0) + Lauroyl-CoA => Coenzyme A + PA(i-22:0/12:0); catalyst: 1-acylglycerol-3-phosphate O-acyltransferase 1
5. Water + PA(i-22:0/12:0) => DG(i-22:0/12:0/0:0) + Phosphate; catalyst: Lipin 2
6. Stearoyl-CoA + DG(i-22:0/12:0/0:0) => Coenzyme A + TG(i-22:0/12:0/18:0); catalyst: Diacylglycerol O-acyltransferase (Dgat1)

Linked pathways:
Glycolysis via Dihydroxyacetone phosphate

Proteins:
Glycerol-3-phosphate dehydrogenase [NAD(+)] (Gpd1l, D3ZAP9); Glycerol-3-phosphate acyltransferase 2, mitochondrial (Gpat2, D3ZI76); 1-acylglycerol-3-phosphate O-acyltransferase 1; Lipin 2; Diacylglycerol O-acyltransferase 1 (Dgat1, Q9ERM3)

Metabolites:
Coenzyme A; DG(i-22:0/12:0/0:0); Dihydroxyacetone phosphate; Glycerol 3-phosphate; Hydrogen Ion; Isodocosanoyl-CoA; LPA(i-22:0/0:0); Lauroyl-CoA; NAD; NADH; PA(i-22:0/12:0); Phosphate; Stearoyl-CoA; TG(i-22:0/12:0/18:0); Water